Folate metabolism in Staphylococcus aureus M0539
Subsystem of AGORA2 Staphylococcus aureus M0539, a genome-scale metabolic model of Staphylococcus aureus M0539, version 2.01. It holds 24 reactions and 18 genes.

- chorismate + L-glutamine -> 4-amino-4-deoxychorismate + L-glutamate in the cytosol. 4-amino-4-deoxychorismate synthase (EC 2.6.1.85), encoded by 1158685.3.1465_21.peg or 1158685.3.1466_22.peg.
- 4-amino-4-deoxychorismate -> 4-Aminobenzoate + H+ + Pyruvate in the cytosol. 4-aminobenzoate synthase (EC 4.1.3.38), encoded by 1158685.3.1466_22.peg or 1158685.3.1467.peg.
- 2-Amino-4-hydroxy-6-hydroxymethyl-7,8-dihydropteridine + 4-Aminobenzoate -> Dihydropteroate + H2O in the cytosol. dihydropteroate synthase (EC 2.5.1.15), encoded by U1S_RS14955.
- ATP + Dihydropteroate + L-glutamate -> ADP + 7,8-Dihydrofolate + H+ + phosphate in the cytosol. dihydrofolate synthase (EC 6.3.2.12), encoded by 1158685.3.2454_11_19.peg.
- 7,8-Dihydrofolate + NADP+ <-> Folate + NADPH in the cytosol. dihydrofolate reductase (EC 1.5.1.3), encoded by U1S_RS10655.
- 7,8-Dihydrofolate + H+ + NADPH <-> NADP+ + 5,6,7,8-Tetrahydrofolate in the cytosol. Dihydrofolate Reductase (EC 1.5.1.3), encoded by 1158685.3.2166_12.peg.
- ATP + L-glutamate + 5,6,7,8-Tetrahydrofolate -> ADP + H+ + phosphate + Tetrahydrofolyl-[Glu](2) in the cytosol. TetrahydrofolateL-glutamate gamma-ligase (ADP-forming) (EC 6.3.2.17), encoded by 1158685.3.2454_11_19.peg.
- ATP + Formate + 5,6,7,8-Tetrahydrofolate -> 10-Formyltetrahydrofolate + ADP + phosphate in the cytosol. Formate-Tetrahydrofolate Ligase (EC 6.3.2.17), encoded by U1S_RS12390.
- 10-Formyltetrahydrofolate + ATP + 4 L-glutamate -> 10-formyltetrahydrofolate-[Glu](5) + ADP + 3 H2O + H+ + phosphate in the cytosol. Folylpolyglutamate Synthetase (10Fthf) (EC 6.3.2.17), encoded by U1S_RS12055 and U1S_RS12055.
- H2O + 5,10-Methenyltetrahydrofolate <-> 10-Formyltetrahydrofolate + H+ in the cytosol. Methenyltetrahydrofolate Cyclohydrolase (EC 3.5.4.9), encoded by U1S_RS12390 or (U1S_RS17590 and U1S_RS17590).
- 2-Amino-4-hydroxy-6-hydroxymethyl-7,8-dihydropteridine diphosphate + 4-Aminobenzoate -> Dihydropteroate + Diphosphate in the cytosol. dihydropteroate synthase (EC 2.5.1.15), encoded by 1158685.3.1267.peg.
- 7,8-dihydroneopterin 3-triphosphate(4-) + 3 H2O -> Dihydroneopterin + 2 H+ + 3 phosphate in the cytosol. alkaline phosphatase (Dihydroneopterin) (EC 3.1.3.1), encoded by U1S_RS07575.
- Dihydroneopterin -> 2-Amino-4-hydroxy-6-hydroxymethyl-7,8-dihydropteridine + glycolaldehyde in the cytosol. dihydroneopterin aldolase (EC 4.1.2.25), encoded by 1158685.3.1268_7.peg.
- 2-Amino-4-hydroxy-6-hydroxymethyl-7,8-dihydropteridine + ATP -> 2-Amino-4-hydroxy-6-hydroxymethyl-7,8-dihydropteridine diphosphate + AMP + H+ in the cytosol. 2-amino-4-hydroxy-6-hydroxymethyldihydropteridine diphosphokinase (EC 2.7.6.3), encoded by 1158685.3.1269.peg.
- meso-2,6-Diaminoheptanedioate + H2O + NADP+ <-> H+ + L-2-Amino-6-oxopimelate + NADPH + Ammonium in the cytosol. Meso-diaminopimelate D-dehydrogenase (EC 1.4.1.16), encoded by 1158685.3.2141.peg.
- 7,8-dihydroneopterin 3-triphosphate(4-) + H2O -> Dihydroneopterin monophosphate + H+ + Diphosphate in the cytosol. Dihydroneopterin triphosphate pyrophosphatase (EC 3.6.1.-), no gene assigned.
- Dihydroneopterin monophosphate + H2O -> Dihydroneopterin + phosphate in the cytosol. Dihydroneopterin monophosphate dephosphorylase (EC 3.6.1.-), no gene assigned.
- 5-formyltetrahydrofolate(2-) + ATP -> ADP + 5,10-Methenyltetrahydrofolate + phosphate in the cytosol. 5-Formethyltetrahydrofolate Cyclo-Ligase (EC 6.3.3.2), encoded by U1S_RS11540.
- 5,10-Methylenetetrahydrofolate + NADP+ <-> 5,10-Methenyltetrahydrofolate + NADPH in the cytosol. Methylenetetrahydrofolate Dehydrogenase (NADP) (EC 1.5.1.5), encoded by U1S_RS17590 and U1S_RS17590.
- 5-Methyltetrahydrofolate + NADP+ <-> 2 H+ + 5,10-Methylenetetrahydrofolate + NADPH in the cytosol. methylenetetrahydrofolate reductase NADPH2 (EC 1.5.1.20), encoded by U1S_RS14300.
- GTP + H2O -> Formamidopyrimidine nucleoside triphosphate in the cytosol. GTP 7, 8-8, 9-Dihydrolase (EC 3.5.4.16), encoded by U1S_RS15270.
- Formamidopyrimidine nucleoside triphosphate + H2O -> 2,5-Diaminopyrimidine nucleoside triphosphate + Formate + H+ in the cytosol. Formamidopyrimidine Nucleoside Triphosphate 7, 8-8, 9-Dihydrolase (EC 3.5.4.16), encoded by U1S_RS15270.
- 2,5-Diaminopyrimidine nucleoside triphosphate -> 2,5-Diamino-6-(5-triphosphoryl-3,4-trihydroxy-2-oxopentyl)- amino-4-oxopyrimidine in the cytosol. GTP 7, 8-8, 9-Dihydrolase (EC 3.5.4.16), encoded by U1S_RS15270.
- 7,8-dihydroneopterin 3-triphosphate(4-) + H2O -> 2,5-Diamino-6-(5-triphosphoryl-3,4-trihydroxy-2-oxopentyl)- amino-4-oxopyrimidine in the cytosol. 2-Amino-4-Hydroxy-6- (Erythro-1, 2, 3-Trihydroxypropyl) Dihydropteridine Triphosphate 7, 8-8, 9-Dihydrolase (EC 3.5.4.16), encoded by U1S_RS15270.